357544.13 (emmamglass/PATHGENN): Exchange and demand reactions
Organism: Helicobacter pylori HPAG1
55 reactions.

Boundary reactions, extracellular, both ways: L-Tyrosine; L-Proline; Citrate; Na+; L-Valine; 2-Oxoglutarate; Pyridoxol; L-Methionine; L-Phenylalanine; Thiamin; Riboflavin; Mn2+; Guanosine; Folate; Cl-; L-Tryptophan; L-Asparagine; Fe2+; L-Histidine; PAN; Ca2+; L-Leucine; Nitrate; Tetrathionate; Phosphate; Deoxycytidine; BIOT; Oxaloacetate; L-Cysteine; K+; Adenosine; Isocitrate; Citrulline; D-Fructose; Co2+; N2; Oxalate; Mg; L-Alanine; L-Threonine; Nicotinamide; H+; H2O; Nitrite; Menaquinol 8; L-Arginine; L-Aspartate; L-Glutamine; L-Glutamate; Glycine; L-Isoleucine; L-Lysine; L-Serine; D-Glucose.

Boundary reactions, cytosol, leaves the system: Biomass.